m-cresol degradation in an organism or community that the file does not name
Subsystem of Rectum.out.p_ctg.gfa.seq.fa.len.circular.fa.090 (ParkinsonLab/ChickenGIT_modeling), a genome-scale metabolic model of an organism or community that the file does not name. It holds 5 reactions and 2 genes.

- NAD + 2-phenylethanol ⇌ H+ + NADH + alpha-Tolualdehyde in the cytosol. Phenylethylalcohol:NAD+ oxidoreductase (EC 1.1.1.1), encoded by Rectum_out_p_ctg_gfa_seq_fa_len_circular_477059_479638. KEGG R02611; MetaNetX MNXR95722.
- NAD + Tyrosol ⇌ H+ + NADH + 4-Hydroxyphenylacetaldehyde in the cytosol. 4-Hydroxyphenylethanol:NAD+ oxidoreductase (EC 1.1.1.1), encoded by Rectum_out_p_ctg_gfa_seq_fa_len_circular_477059_479638. KEGG R04304; MetaNetX MNXR108795.
- H2O + NADP + p-Tolualdehyde ⇌ 2 H+ + NADPH + Toluate in the cytosol. p-Methylbenzaldehyde:NADP+ oxidoreductase (EC 1.2.1.28), encoded by Rectum_out_p_ctg_gfa_seq_fa_len_circular_923390_924817. KEGG R05289; MetaNetX MNXR109459.
- H2O + NADP + o-Tolualdehyde ⇌ 2 H+ + NADPH + o-Toluate in the cytosol. rxn03934 (EC 1.2.1.28), encoded by Rectum_out_p_ctg_gfa_seq_fa_len_circular_923390_924817. KEGG R05663; MetaNetX MNXR109745.
- H2O + NADP + m-Tolualdehyde ⇌ 2 H+ + NADPH + m-toluate in the cytosol. rxn03935 (EC 1.2.1.28), encoded by Rectum_out_p_ctg_gfa_seq_fa_len_circular_923390_924817. KEGG R05664; MetaNetX MNXR109746.

Genes: Rectum_out_p_ctg_gfa_seq_fa_len_circular_477059_479638, Rectum_out_p_ctg_gfa_seq_fa_len_circular_923390_924817